One subsystem of KBase model GCF_000007785.1, a genome-scale metabolic model of Enterococcus faecalis V583: 17 reactions and 27 genes.
The model file names no subsystems; reactions are grouped by the subsystem or pathway that their identifiers have in BiGG, VMH, KEGG or MetaCyc, so a group may be only a fragment of its pathway.

- H2O + Salicin-6P → beta-D-Glucose 6-phosphate + Saligenin in the cytosol. Salicin 6-phosphate glucohydrolase (EC 3.2.1.86), encoded by EF0272 and EF1606 and EF0271 and EF1411 and EF0291 and EF1243 and EF2597.
- beta-D-Glucose 6-phosphate ⇌ D-fructose-6-phosphate in the cytosol. beta-D-Glucose 6-phosphate ketol-isomerase (EC 5.3.1.9), encoded by EF1416.
- ATP + beta-D-Glucose ⇌ ADP + H+ + beta-D-Glucose 6-phosphate in the cytosol. ATP:beta-D-glucose 6-phosphotransferase (EC 2.7.1.1, 2.7.1.2), encoded by EF2788.
- D-glucose-6-phosphate ⇌ beta-D-Glucose 6-phosphate in the cytosol. alpha-D-Glucose 6-phosphate ketol-isomerase (EC 5.1.3.15, 5.3.1.9), encoded by EF1416.
- NAD + Phosphate + Glyceraldehyde3-phosphate ⇌ NADH + H+ + 1,3-Bisphospho-D-glycerate in the cytosol. D-Glyceraldehyde-3-phosphate:NAD+ oxidoreductase(phosphorylating) (EC 1.2.1.12, 1.2.1.59), encoded by EF1526 and EF1964.
- ATP + 3-Phosphoglycerate ⇌ ADP + 1,3-Bisphospho-D-glycerate in the cytosol. ATP:3-phospho-D-glycerate 1-phosphotransferase (EC 2.7.2.3), encoded by EF1963.
- NAD + L-Lactate ⇌ NADH + Pyruvate + H+ in the cytosol. (S)-Lactate:NAD+ oxidoreductase (EC 1.1.1.27), encoded by EF0255 and EF0641.
- ATP + Pyruvate ⇌ ADP + Phosphoenolpyruvate + H+ in the cytosol. ATP:pyruvate 2-O-phosphotransferase (EC 2.7.1.40), encoded by EF1046.
- 2-Phospho-D-glycerate ⇌ H2O + Phosphoenolpyruvate in the cytosol. 2-phospho-D-glycerate hydro-lyase (phosphoenolpyruvate-forming) (EC 4.2.1.11), encoded by EF1961.
- Pyruvate + TPP + H+ → CO2 + 2-Hydroxyethyl-ThPP in the cytosol. pyruvate:thiamin diphosphate acetaldehydetransferase (decarboxylating) (EC 1.2.4.1, 2.2.1.6, 4.1.1.1), encoded by EF1213 or (EF1354 and EF1353).
- Lipoamide + 2-Hydroxyethyl-ThPP ⇌ TPP + S-Acetyldihydrolipoamide in the cytosol. 2-(alpha-Hydroxyethyl)thiamine diphosphate:lipoamide (EC 1.2.4.1), encoded by EF1354 and EF1353.
- Acetyl-CoA + Dihydrolipoamide ⇌ CoA + S-Acetyldihydrolipoamide in the cytosol. acetyl-CoA:enzyme N6-(dihydrolipoyl)lysine S-acetyltransferase (EC 2.3.1.12), encoded by EF1355.
- Glyceraldehyde3-phosphate ⇌ Glycerone-phosphate in the cytosol. D-glyceraldehyde-3-phosphate aldose-ketose-isomerase (EC 5.3.1.1), encoded by EF1962.
- H2O + Arbutin-6P → Quinol + beta-D-Glucose 6-phosphate in the cytosol. Arbutin 6-phosphate glucohydrolase (EC 3.2.1.86), encoded by EF0272 and EF1606 and EF0271 and EF1411 and EF0291 and EF1243 and EF2597.
- 2-Phospho-D-glycerate ⇌ 3-Phosphoglycerate in the cytosol. 2-Phospho-D-glycerate 2,3-phosphomutase (EC 5.4.2.1, 5.4.2.11, 5.4.2.12), encoded by EF0195.
- NAD + Ethanol ⇌ NADH + H+ + Acetaldehyde in the cytosol. Ethanol:NAD+ oxidoreductase (EC 1.1.1.1, 1.1.1.71), encoded by EF1826 and EF1635 and EF0900.
- D-Glucose ⇌ beta-D-Glucose in the cytosol. D-glucose 1-epimerase (EC 5.1.3.3), encoded by EF1068 and EF0955.

Subsystem: Glycolysis / Gluconeogenesis